One subsystem of E. coli iJR904 (bioasp/meneco-pp), a genome-scale metabolic model of an organism or community that the file does not name: 6 reactions.
The model file names no subsystems; reactions are grouped by the subsystem or pathway that their identifiers have in BiGG, VMH, KEGG or MetaCyc, so a group may be only a fragment of its pathway.

reaction | equation | compartment | EC | gene rule | PMID
Malate synthase | Acetyl-CoA + Glyoxylate + H2O -> H+ + mal-L + CoA | cytosol | 2.3.3.9 | - | -
Malic enzyme (NAD) | mal-L + NAD+ -> Pyruvate + CO2 + NADH | cytosol | 1.1.1.38, 1.1.1.39 | - | -
Inorganic diphosphatase | H2O + Diphosphate -> H+ + 2 Phosphate | cytosol | 3.6.1.1 | - | -
Inorganic triphosphatase | H2O + Inorganic triphosphate -> H+ + Diphosphate + Phosphate | cytosol | 3.6.1.25 | - | -
Phosphoenolpyruvate carboxylase | CO2 + H2O + Phosphoenolpyruvate -> H+ + Phosphate + Oxaloacetate | cytosol | 4.1.1.31 | - | -
Phosphoenolpyruvate carboxykinase | ATP C10H12N5O13P3 + Oxaloacetate -> CO2 + ADP C10H12N5O10P2 + Phosphoenolpyruvate | cytosol | 4.1.1.49 | - | -

Subsystem: Anaplerotic Reactions